Biosynthesis of secondary metabolites - Halophilic archaeon (part 2 of 2)
KEGG pathway hah01110
Organism: Halophilic archaeon (Prokaryotes > Archaea > Methanobacteriota > unclassified Halobacteriales)
Projected from a reference pathway through KEGG orthologs, so not all of it need apply to this organism.

Further reactions
  O-Acetyl-L-serine + Hydrogen sulfide <=> L-Cysteine. O-Acetyl-L-serine + Hydrogen sulfide <=> L-Cysteine + Acetate (R00897, EC 2.5.1.47). Catalysed by cysteine synthase: Halar_3546.
  trans,trans-Farnesyl diphosphate <=> di-trans,poly-cis-Undecaprenyl diphosphate. trans,trans-Farnesyl diphosphate + 8 Isopentenyl diphosphate <=> di-trans,poly-cis-Undecaprenyl diphosphate + 8 Diphosphate (R06447, EC 2.5.1.31). Catalysed by undecaprenyl diphosphate synthase: Halar_2578.
  Acetyl-CoA <=> Malonyl-CoA. ATP + Acetyl-CoA + HCO3- <=> ADP + Orthophosphate + Malonyl-CoA (R00742, EC 6.4.1.2). Catalysed by acetyl-CoA/propionyl-CoA/long-chain acyl-CoA carboxylase, biotin carboxylase, biotin carboxyl carrier protein: Halar_1727; acetyl-CoA/propionyl-CoA carboxylase carboxyl transferase subunit: Halar_1885; acetyl-CoA/propionyl-CoA carboxylase, PccX subunit: Halar_1886.
  Acetaldehyde <=> Acetate. Acetaldehyde + NAD+ + H2O <=> Acetate + NADH + H+ (R00710, EC 1.2.1.3). Catalysed by aldehyde dehydrogenase (NAD+): Halar_1036, Halar_2158.
  Acetate <=> Acetyl-CoA. ATP + Acetate + CoA <=> AMP + Diphosphate + Acetyl-CoA (R00235, EC 6.2.1.1). Catalysed by acetyl-CoA synthetase: Halar_0840, Halar_2632.
  Propanoyl-CoA + Acetyl-CoA <=> 2-Methylacetoacetyl-CoA. Propanoyl-CoA + Acetyl-CoA <=> CoA + 2-Methylacetoacetyl-CoA (R00927, EC 2.3.1.16). Catalysed by acetyl-CoA acyltransferase: Halar_2738.
  Malonyl-CoA <=> Dodecanoyl-[acyl-carrier protein]. Malonyl-CoA + Acetyl-CoA <=> Dodecanoyl-[acyl-carrier protein] (R11671). Catalysed by 3-oxoacyl-[acyl-carrier protein] reductase: Halar_0306, Halar_0983, Halar_1075, Halar_2155, Halar_2489.
  L-Aspartate <=> Oxaloacetate. L-Aspartate + 2-Oxoglutarate <=> Oxaloacetate + L-Glutamate (R00355, EC 2.6.1.1). Catalysed by aspartate aminotransferase: Halar_0760, Halar_0984, Halar_1572.
  Glycerone phosphate <=> sn-Glycerol 1-phosphate. sn-Glycerol 1-phosphate + NAD+ <=> Glycerone phosphate + NADH + H+ (R05679, EC 1.1.1.261). Catalysed by glycerol-1-phosphate dehydrogenase [NAD(P)+]: Halar_3622.
  sn-Glycerol 1-phosphate <=> 3-(O-Geranylgeranyl)-sn-glycerol 1-phosphate. Geranylgeranyl diphosphate + sn-Glycerol 1-phosphate <=> Diphosphate + 3-(O-Geranylgeranyl)-sn-glycerol 1-phosphate (R04158, EC 2.5.1.41). Catalysed by phosphoglycerol geranylgeranyltransferase: Halar_2377, Halar_3226.
  2,3-Bis-(O-geranylgeranyl)-sn-glycerol 1-phosphate <=> CDP-2,3-bis-(O-geranylgeranyl)-sn-glycerol. CTP + 2,3-Bis-(O-geranylgeranyl)-sn-glycerol 1-phosphate <=> Diphosphate + CDP-2,3-bis-(O-geranylgeranyl)-sn-glycerol (R08966, EC 2.7.7.67). Catalysed by CDP-2,3-bis-(O-geranylgeranyl)-sn-glycerol synthase: Halar_3075.
  CDP-2,3-bis-(O-geranylgeranyl)-sn-glycerol <=> 2,3-Bis-(O-geranylgeranyl)-sn-glycero-1-phospho-L-serine. CDP-2,3-bis-(O-geranylgeranyl)-sn-glycerol + L-Serine <=> CMP + 2,3-Bis-(O-geranylgeranyl)-sn-glycero-1-phospho-L-serine (R10255, EC 2.7.8.38). Catalysed by archaetidylserine synthase: Halar_1044.
  2,3-Bis-(O-geranylgeranyl)-sn-glycerol 1-phosphate <=> 2,3-Bis-(O-phytanyl)-sn-glycerol 1-phosphate. 2,3-Bis-(O-phytanyl)-sn-glycerol 1-phosphate + 8 NAD+ <=> 2,3-Bis-(O-geranylgeranyl)-sn-glycerol 1-phosphate + 8 NADH + 8 H+ (R10325, EC 1.3.1.101). Catalysed by digeranylgeranylglycerophospholipid reductase: Halar_0855.
  2,3-Bis-(O-geranylgeranyl)-sn-glycerol 1-phosphate <=> 2,3-Bis-(O-phytanyl)-sn-glycerol 1-phosphate. 2,3-Bis-(O-phytanyl)-sn-glycerol 1-phosphate + 8 NADP+ <=> 2,3-Bis-(O-geranylgeranyl)-sn-glycerol 1-phosphate + 8 NADPH + 8 H+ (R10326, EC 1.3.1.101). Catalysed by digeranylgeranylglycerophospholipid reductase: Halar_0855.
  2,3-Bis-(O-geranylgeranyl)-sn-glycerol 1-phosphate <=> 2,3-Bis-(O-phytanyl)-sn-glycerol 1-phosphate. 2,3-Bis-(O-phytanyl)-sn-glycerol 1-phosphate + Acceptor <=> 2,3-Bis-(O-geranylgeranyl)-sn-glycerol 1-phosphate + Reduced acceptor (R10331, EC 1.3.7.11). Catalysed by digeranylgeranylglycerophospholipid reductase: Halar_0855.
  Glycerone phosphate <=> sn-Glycerol 1-phosphate. sn-Glycerol 1-phosphate + NADP+ <=> Glycerone phosphate + NADPH + H+ (R05680, EC 1.1.1.261). Catalysed by glycerol-1-phosphate dehydrogenase [NAD(P)+]: Halar_3622.
  Pyruvate <=> Phosphoenolpyruvate. ATP + Pyruvate + H2O <=> AMP + Phosphoenolpyruvate + Orthophosphate (R00199, EC 2.7.9.2). Catalysed by pyruvate, water dikinase: Halar_0953.
  Pyruvate <=> Phosphoenolpyruvate. ATP + Pyruvate <=> ADP + Phosphoenolpyruvate (R00200, EC 2.7.1.40). Catalysed by pyruvate kinase: Halar_3112.
  Pyruvate <=> Acetyl-CoA. Pyruvate + CoA + NAD+ <=> Acetyl-CoA + CO2 + NADH + H+ (R00209, EC 1.2.1.104). Catalysed by pyruvate dehydrogenase E1 component subunit alpha: Halar_2849; pyruvate dehydrogenase E1 component subunit beta: Halar_2850; dihydrolipoyl dehydrogenase: Halar_2852; pyruvate dehydrogenase E2 component (dihydrolipoyllysine-residue acetyltransferase): Halar_2851.
  Pyruvate <=> Acetyl-CoA. 2 Reduced ferredoxin + Acetyl-CoA + CO2 + 2 H+ <=> 2 Oxidized ferredoxin + Pyruvate + CoA (R01196, EC 1.2.7.1, 1.2.7.11). Catalysed by pyruvate ferredoxin oxidoreductase alpha subunit: Halar_3527; pyruvate ferredoxin oxidoreductase beta subunit: Halar_3528; 2-oxoglutarate/2-oxoacid ferredoxin oxidoreductase subunit alpha: Halar_0852; 2-oxoglutarate/2-oxoacid ferredoxin oxidoreductase subunit beta: Halar_0853.
  Sinapyl alcohol <=> Syringyl lignin (R03919, EC 1.11.1.21). Catalysed by catalase-peroxidase: Halar_2290.
  Dopamine <=> 3,4-Dihydroxyphenylacetaldehyde. Dopamine + H2O + Oxygen <=> 3,4-Dihydroxyphenylacetaldehyde + Ammonia + Hydrogen peroxide (R04300, EC 1.4.3.4). Catalysed by monoamine oxidase: Halar_3668.
  L-Tyrosine <=> 3-(4-Hydroxyphenyl)pyruvate. L-Tyrosine + 2-Oxoglutarate <=> 3-(4-Hydroxyphenyl)pyruvate + L-Glutamate (R00734, EC 2.6.1.1, 2.6.1.9). Catalysed by aspartate aminotransferase: Halar_0760, Halar_0984, Halar_1572; histidinol-phosphate aminotransferase: Halar_3537.
  Coniferyl alcohol <=> Guaiacyl lignin (R02596, EC 1.11.1.21). Catalysed by catalase-peroxidase: Halar_2290.
  4-Coumaryl alcohol <=> p-Hydroxyphenyl lignin (R04007, EC 1.11.1.21). Catalysed by catalase-peroxidase: Halar_2290.
  2-Oxoglutarate <=> Succinyl-CoA. 2 Reduced ferredoxin + Succinyl-CoA + CO2 + 2 H+ <=> 2 Oxidized ferredoxin + 2-Oxoglutarate + CoA (R01197, EC 1.2.7.11, 1.2.7.3). Catalysed by 2-oxoglutarate/2-oxoacid ferredoxin oxidoreductase subunit alpha: Halar_0852; 2-oxoglutarate/2-oxoacid ferredoxin oxidoreductase subunit beta: Halar_0853.
  2-Oxoglutarate <=> Succinyl-CoA. 2-Oxoglutarate + CoA + NAD+ <=> Succinyl-CoA + CO2 + NADH + H+ (R08549, EC 1.2.1.105). Catalysed by dihydrolipoyl dehydrogenase: Halar_2852.
  L-Glutamate + L-Aspartate 4-semialdehyde <=> 2-Oxoglutarate + L-2,4-Diaminobutanoate (R06977, EC 2.6.1.76). Catalysed by diaminobutyrate-2-oxoglutarate transaminase: Halar_1736.
  Links L-2,4-Diaminobutanoate and 1,3-Diaminopropane. L-2,4-Diaminobutanoate <=> 1,3-Diaminopropane + CO2 (R07650, EC 4.1.1.86). Catalysed by L-2,4-diaminobutyrate decarboxylase: Halar_3091.
  Uroporphyrinogen I <=> Coproporphyrinogen I. Uroporphyrinogen I <=> Coproporphyrinogen I + 4 CO2 (R04972, EC 4.1.1.37). Catalysed by uroporphyrinogen decarboxylase: Halar_1882.
  Coproporphyrinogen III <=> Coproporphyrin III. Coproporphyrinogen III + 3 Oxygen <=> Coproporphyrin III + 3 Hydrogen peroxide (R04178, EC 1.3.3.15). Catalysed by protoporphyrinogen/coproporphyrinogen III oxidase: Halar_1518, Halar_1881.
  Heme <=> Heme O. Heme + H2O + trans,trans-Farnesyl diphosphate <=> Heme O + Diphosphate (R07411, EC 2.5.1.141). Catalysed by heme o synthase: Halar_0460, Halar_1173.
  Heme O <=> Heme A. Heme O + H2O + 2 Acceptor <=> Heme A + 2 Reduced acceptor (R07412, EC 1.17.99.9). Catalysed by heme a synthase: Halar_3737.
  3-Phospho-D-glycerate <=> 3-Phospho-D-glyceroyl phosphate. ATP + 3-Phospho-D-glycerate <=> ADP + 3-Phospho-D-glyceroyl phosphate (R01512, EC 2.7.2.3). Catalysed by phosphoglycerate kinase: Halar_3697.
  3-Phospho-D-glycerate <=> 3-Phosphonooxypyruvate. 3-Phospho-D-glycerate + NAD+ <=> 3-Phosphonooxypyruvate + NADH + H+ (R01513, EC 1.1.1.95). Catalysed by D-3-phosphoglycerate dehydrogenase / 2-oxoglutarate reductase: Halar_0319, Halar_1186.
  L-Serine <=> Pyruvate. L-Serine <=> Pyruvate + Ammonia (R00220, EC 4.3.1.19). Catalysed by threonine dehydratase: Halar_2646, Halar_3192, Halar_3346.
  L-Serine <=> O-Phospho-L-serine. O-Phospho-L-serine + H2O <=> L-Serine + Orthophosphate (R00582, EC 3.1.3.3). Catalysed by phosphoserine phosphatase: Halar_1185.
  L-Cystathionine <=> L-Cysteine. L-Cystathionine + H2O <=> L-Cysteine + Ammonia + 2-Oxobutanoate (R01001, EC 4.4.1.1). Catalysed by cystathionine gamma-lyase: Halar_3215.
  2-(2'-Methylthio)ethylmalic acid <=> 3-(2'-Methylthio)ethylmalic acid (R08620, EC 4.2.1.170). Catalysed by 3-isopropylmalate/(R)-2-methylmalate dehydratase large subunit: Halar_1420.
  2-Oxo-5-methylthiopentanoic acid <=> Homomethionine. 2-Oxo-5-methylthiopentanoic acid + L-Amino acid <=> Homomethionine + 2-Oxo acid (R08622, EC 2.6.1.-). Catalysed by branched-chain amino acid aminotransferase: Halar_1315, Halar_2889.
  L-Homocysteine <=> L-Methionine. 5-Methyltetrahydropteroyltri-L-glutamate + L-Homocysteine <=> Tetrahydropteroyltri-L-glutamate + L-Methionine (R04405, EC 2.1.1.14). Catalysed by 5-methyltetrahydropteroyltriglutamate--homocysteine methyltransferase: Halar_2165, Halar_2166.
  D-Glycerate <=> 2-Phospho-D-glycerate. D-Glycerate + ATP <=> 2-Phospho-D-glycerate + ADP (R08572, EC 2.7.1.165). Catalysed by glycerate 2-kinase: Halar_1483.
  2-Phospho-D-glycerate <=> Phosphoenolpyruvate. 2-Phospho-D-glycerate <=> Phosphoenolpyruvate + H2O (R00658, EC 4.2.1.11). Catalysed by enolase 1/2/3: Halar_1549.
  2-Phospho-D-glycerate <=> 3-Phospho-D-glycerate (R01518, EC 5.4.2.12). Catalysed by 2,3-bisphosphoglycerate-independent phosphoglycerate mutase: Halar_3670.
  Ammonia <=> L-Glutamine. L-Glutamine + H2O <=> L-Glutamate + Ammonia (R00256, EC 3.5.1.2, 6.3.5.5). Catalysed by carbamoyl-phosphate synthase large subunit: Halar_1823; carbamoyl-phosphate synthase small subunit: Halar_2794; phosphoribosylformylglycinamidine synthase subunit PurQ / glutaminase: Halar_2235.
  L-Proline <=> (S)-1-Pyrroline-5-carboxylate. L-Proline + Quinone <=> (S)-1-Pyrroline-5-carboxylate + Hydroquinone (R01253, EC 1.5.5.2). Catalysed by proline dehydrogenase: Halar_0998.
  ATP + Glycerol <=> ADP + sn-Glycerol 3-phosphate (R00847, EC 2.7.1.30). Catalysed by glycerol kinase: Halar_2747.
  Links D-Glyceraldehyde and D-Glycerate. D-Glyceraldehyde + NAD+ + H2O <=> D-Glycerate + NADH + H+ (R01752, EC 1.2.1.3). Catalysed by aldehyde dehydrogenase (NAD+): Halar_1036, Halar_2158.
  Phosphatidylserine <=> Phosphatidylethanolamine. Phosphatidylserine <=> Phosphatidylethanolamine + CO2 (R02055, EC 4.1.1.65). Catalysed by phosphatidylserine decarboxylase: Halar_2969.
  Phosphatidylethanolamine <=> Phosphatidyl-N-methylethanolamine. S-Adenosyl-L-methionine + Phosphatidylethanolamine <=> S-Adenosyl-L-homocysteine + Phosphatidyl-N-methylethanolamine (R02056, EC 2.1.1.17). Catalysed by phosphatidylethanolamine/phosphatidyl-N-methylethanolamine N-methyltransferase: Halar_2900.
  Phosphatidyl-N-methylethanolamine <=> Phosphatidyl-N-dimethylethanolamine. S-Adenosyl-L-methionine + Phosphatidyl-N-methylethanolamine <=> S-Adenosyl-L-homocysteine + Phosphatidyl-N-dimethylethanolamine (R03424, EC 2.1.1.71). Catalysed by phosphatidylethanolamine/phosphatidyl-N-methylethanolamine N-methyltransferase: Halar_2900.
  Phosphatidyl-N-dimethylethanolamine <=> Phosphatidylcholine. S-Adenosyl-L-methionine + Phosphatidyl-N-dimethylethanolamine <=> S-Adenosyl-L-homocysteine + Phosphatidylcholine (R01320, EC 2.1.1.71). Catalysed by phosphatidylethanolamine/phosphatidyl-N-methylethanolamine N-methyltransferase: Halar_2900.
  ADP <=> ATP. ATP + NDP <=> ADP + Nucleoside triphosphate (R00331, EC 2.7.4.6). Catalysed by nucleoside-diphosphate kinase: Halar_2170.
  sn-Glycerol 3-phosphate <=> Glycerone phosphate. sn-Glycerol 3-phosphate + FAD <=> Glycerone phosphate + FADH2 (R00848, EC 1.1.5.3). Catalysed by glycerol-3-phosphate dehydrogenase: Halar_1450.
  D-Fructose 1,6-bisphosphate <=> Glycerone phosphate + D-Glyceraldehyde 3-phosphate (R01068, EC 4.1.2.13). Catalysed by fructose-bisphosphate aldolase, class I: Halar_0751; fructose-bisphosphate aldolase / 2-amino-3,7-dideoxy-D-threo-hept-6-ulosonate synthase: Halar_3168.
  D-Glyceraldehyde 3-phosphate <=> Glycerone phosphate (R01015, EC 5.3.1.1). Catalysed by triosephosphate isomerase (TIM): Halar_3533.
  D-Glyceraldehyde 3-phosphate <=> 3-Phospho-D-glyceroyl phosphate. D-Glyceraldehyde 3-phosphate + Orthophosphate + NAD+ <=> 3-Phospho-D-glyceroyl phosphate + NADH + H+ (R01061, EC 1.2.1.59). Catalysed by glyceraldehyde-3-phosphate dehydrogenase (NAD(P)+) (phosphorylating): Halar_3698.
  D-Glyceraldehyde 3-phosphate <=> 3-Phospho-D-glyceroyl phosphate. D-Glyceraldehyde 3-phosphate + Orthophosphate + NADP+ <=> 3-Phospho-D-glyceroyl phosphate + NADPH + H+ (R01063, EC 1.2.1.59). Catalysed by glyceraldehyde-3-phosphate dehydrogenase (NAD(P)+) (phosphorylating): Halar_3698.
  D-Ribose 5-phosphate <=> 5-Phospho-alpha-D-ribose 1-diphosphate. ATP + D-Ribose 5-phosphate <=> AMP + 5-Phospho-alpha-D-ribose 1-diphosphate (R01049, EC 2.7.6.1). Catalysed by ribose-phosphate pyrophosphokinase: Halar_3405.
  D-Ribose 5-phosphate <=> D-Ribulose 5-phosphate (R01056, EC 5.3.1.6). Catalysed by ribose 5-phosphate isomerase A: Halar_3009.
  D-Fructose 6-phosphate <=> D-Fructose 1,6-bisphosphate. D-Fructose 1,6-bisphosphate + H2O <=> D-Fructose 6-phosphate + Orthophosphate (R00762, EC 3.1.3.11). Catalysed by fructose-1,6-bisphosphatase I: Halar_0750.
  L-Aspartate 4-semialdehyde + 6-Deoxy-5-ketofructose 1-phosphate <=> 2-Amino-3,7-dideoxy-D-threo-hept-6-ulosonic acid. L-Aspartate 4-semialdehyde + 6-Deoxy-5-ketofructose 1-phosphate <=> 2-Amino-3,7-dideoxy-D-threo-hept-6-ulosonic acid + Hydroxypyruvaldehyde phosphate (R08568, EC 2.2.1.10). Catalysed by fructose-bisphosphate aldolase / 2-amino-3,7-dideoxy-D-threo-hept-6-ulosonate synthase: Halar_3168.
  2-Amino-3,7-dideoxy-D-threo-hept-6-ulosonic acid <=> 3-Dehydroquinate. 2-Amino-3,7-dideoxy-D-threo-hept-6-ulosonic acid + H2O + NAD+ <=> 3-Dehydroquinate + Ammonia + NADH + H+ (R08569, EC 1.4.1.24). Catalysed by 3-dehydroquinate synthase II: Halar_0977.
  L-2-Aminoadipate <=> 2-Oxoadipate. L-2-Aminoadipate + 2-Oxoglutarate <=> 2-Oxoadipate + L-Glutamate (R01939, EC 2.6.1.39). Catalysed by 2-aminoadipate transaminase: Halar_1197.
  2-Oxoadipate <=> Glutaryl-CoA. 2-Oxoadipate + CoA + NAD+ <=> Glutaryl-CoA + CO2 + NADH + H+ (R01933, EC 1.2.1.-). Catalysed by dihydrolipoyl dehydrogenase: Halar_2852.
  Glutaryl-CoA <=> Crotonoyl-CoA. Glutaryl-CoA + Electron-transferring flavoprotein <=> Crotonoyl-CoA + Reduced electron-transferring flavoprotein + CO2 (R02488, EC 1.3.8.6). Catalysed by glutaryl-CoA dehydrogenase: Halar_3256.
  Indole <=> L-Tryptophan. L-Serine + Indole <=> L-Tryptophan + H2O (R00674, EC 4.2.1.20). Catalysed by tryptophan synthase alpha chain: Halar_3169; tryptophan synthase beta chain: Halar_3170.
  L-Arginine <=> Urea + L-Ornithine. L-Arginine + H2O <=> L-Ornithine + Urea (R00551, EC 3.5.3.1). Catalysed by arginase: Halar_2641.
  L-Arginine <=> Agmatine. L-Arginine <=> Agmatine + CO2 (R00566, EC 4.1.1.19). Catalysed by arginine decarboxylase: Halar_2682.
  Agmatine <=> Putrescine. Agmatine + H2O <=> Putrescine + Urea (R01157, EC 3.5.3.11). Catalysed by agmatinase: Halar_1741, Halar_2079, Halar_3321.
  Propanoyl-CoA <=> (S)-Methylmalonyl-CoA. ATP + Propanoyl-CoA + HCO3- <=> ADP + Orthophosphate + (S)-Methylmalonyl-CoA (R01859, EC 6.4.1.3). Catalysed by acetyl-CoA/propionyl-CoA/long-chain acyl-CoA carboxylase, biotin carboxylase, biotin carboxyl carrier protein: Halar_1727; acetyl-CoA/propionyl-CoA carboxylase carboxyl transferase subunit: Halar_1885; acetyl-CoA/propionyl-CoA carboxylase, PccX subunit: Halar_1886.
  Prephenate <=> 3-(4-Hydroxyphenyl)pyruvate. Prephenate + NAD+ <=> 3-(4-Hydroxyphenyl)pyruvate + CO2 + NADH + H+ (R01728, EC 1.3.1.12). Catalysed by prephenate dehydrogenase: Halar_0734.
  Isocitrate <=> Oxalosuccinate. Isocitrate + NADP+ <=> Oxalosuccinate + NADPH + H+ (R01899, EC 1.1.1.42). Catalysed by isocitrate dehydrogenase: Halar_2872, Halar_3418.
  Oxalosuccinate <=> 2-Oxoglutarate. Oxalosuccinate <=> 2-Oxoglutarate + CO2 (R00268, EC 1.1.1.42). Catalysed by isocitrate dehydrogenase: Halar_2872, Halar_3418.
  (S)-Malate <=> Fumarate. (S)-Malate <=> Fumarate + H2O (R01082, EC 4.2.1.2). Catalysed by fumarate hydratase, class II: Halar_2608.
  D-Glucose 1-phosphate <=> alpha-D-Glucose 6-phosphate (R00959, EC 5.4.2.2). Catalysed by phosphomannomutase / phosphoglucomutase: Halar_2854.
  alpha-D-Glucose 6-phosphate <=> beta-D-Glucose 6-phosphate (R02739, EC 5.3.1.9). Catalysed by glucose-6-phosphate isomerase: Halar_2775.
  6-Phospho-D-gluconate <=> D-Ribulose 5-phosphate. 6-Phospho-D-gluconate + NADP+ <=> D-Ribulose 5-phosphate + CO2 + NADPH + H+ (R01528, EC 1.1.1.44). Catalysed by 6-phosphogluconate dehydrogenase: Halar_2274.
  6-Phospho-D-gluconate <=> D-Ribulose 5-phosphate. 6-Phospho-D-gluconate + NAD+ <=> D-Ribulose 5-phosphate + CO2 + NADH + H+ (R10221, EC 1.1.1.343). Catalysed by 6-phosphogluconate dehydrogenase: Halar_2274.
  beta-D-Glucose 6-phosphate <=> D-Glucono-1,5-lactone 6-phosphate. beta-D-Glucose 6-phosphate + NAD+ <=> D-Glucono-1,5-lactone 6-phosphate + NADH + H+ (R10907, EC 1.1.1.388). Catalysed by NAD+ dependent glucose-6-phosphate dehydrogenase: Halar_2838, Halar_3481.
  alpha-D-Glucose 6-phosphate <=> beta-D-Fructose 6-phosphate (R02740, EC 5.3.1.9). Catalysed by glucose-6-phosphate isomerase: Halar_2775.
  alpha-D-Glucose 6-phosphate <=> D-Fructose 6-phosphate (R13199, EC 5.3.1.9). Catalysed by glucose-6-phosphate isomerase: Halar_2775.
  D-Glucose 1-phosphate <=> D-Glucose 6-phosphate (R08639, EC 5.4.2.2). Catalysed by phosphomannomutase / phosphoglucomutase: Halar_2854.
  D-Glucose 6-phosphate <=> D-Glucose. ATP + D-Glucose <=> ADP + D-Glucose 6-phosphate (R00299, EC 2.7.1.2). Catalysed by glucokinase: Halar_3113.
  D-Glucose <=> D-Glucono-1,5-lactone. D-Glucose + Quinone <=> D-Glucono-1,5-lactone + Hydroquinone (R00305, EC 1.1.5.9). Catalysed by glucose dehydrogenase: Halar_1082.
  D-Glucose 6-phosphate <=> D-Fructose 6-phosphate (R00771, EC 5.3.1.9). Catalysed by glucose-6-phosphate isomerase: Halar_2775.
  1D-myo-Inositol 3-phosphate <=> myo-Inositol. 1D-myo-Inositol 3-phosphate + H2O <=> myo-Inositol + Orthophosphate (R01187, EC 3.1.3.25). Catalysed by myo-inositol-1(or 4)-monophosphatase: Halar_1452, Halar_1857.
  L-Homoserine <=> O-Succinyl-L-homoserine. Succinyl-CoA + L-Homoserine <=> CoA + O-Succinyl-L-homoserine (R01777, EC 2.3.1.46). Catalysed by homoserine O-acetyltransferase/O-succinyltransferase: Halar_1510.
  Succinate <=> Succinyl-CoA. ATP + Succinate + CoA <=> ADP + Orthophosphate + Succinyl-CoA (R00405, EC 6.2.1.5). Catalysed by succinyl-CoA synthetase alpha subunit: Halar_3401; succinyl-CoA synthetase beta subunit: Halar_3400.
  Succinate <=> Fumarate. Quinone + Succinate <=> Hydroquinone + Fumarate (R02164, EC 1.3.5.1). Catalysed by succinate dehydrogenase flavoprotein subunit: Halar_1932; succinate dehydrogenase iron-sulfur subunit: Halar_1933; succinate dehydrogenase cytochrome b subunit: Halar_1935; succinate dehydrogenase membrane anchor subunit: Halar_1934.
  Succinate <=> Succinyl-CoA. Succinyl-CoA + Acetate <=> Acetyl-CoA + Succinate (R10343, EC 2.8.3.18). Catalysed by succinyl-CoA:acetate CoA-transferase: Halar_0324.
  L-Threonine <=> Glycine. L-Threonine <=> Glycine + Acetaldehyde (R00751, EC 4.1.2.48). Catalysed by threonine aldolase: Halar_3392.
  L-Threonine <=> 2-Oxobutanoate. L-Threonine <=> 2-Oxobutanoate + Ammonia (R00996, EC 4.3.1.19). Catalysed by threonine dehydratase: Halar_2646, Halar_3192, Halar_3346.
  Fe-coproporphyrin III <=> Coproporphyrin III. Fe-coproporphyrin III + 2 H+ <=> Coproporphyrin III + Fe2+ (R11329, EC 4.99.1.9). Catalysed by protoporphyrin/coproporphyrin ferrochelatase: Halar_1880.
  AMP <=> ADP. ATP + AMP <=> 2 ADP (R00127, EC 2.7.4.3). Catalysed by adenylate kinase: Halar_3659; adenylate kinase: Halar_3536.
  IMP <=> 1-(5'-Phosphoribosyl)-5-formamido-4-imidazolecarboxamide. IMP + H2O <=> 1-(5'-Phosphoribosyl)-5-formamido-4-imidazolecarboxamide (R01127, EC 3.5.4.10). Catalysed by IMP cyclohydrolase: Halar_3287.
  IMP <=> Xanthosine 5'-phosphate. IMP + NAD+ + H2O <=> Xanthosine 5'-phosphate + NADH + H+ (R01130, EC 1.1.1.205). Catalysed by IMP dehydrogenase: Halar_1480.
  Xanthosine 5'-phosphate <=> Xanthosine. Xanthosine 5'-phosphate + H2O <=> Xanthosine + Orthophosphate (R02719, EC 3.1.3.5). Catalysed by 5'/3'-nucleotidase: Halar_1494; 5'-nucleotidase / UDP-sugar diphosphatase: Halar_2183.
  L-Asparagine <=> L-Aspartate. L-Asparagine + H2O <=> L-Aspartate + Ammonia (R00485, EC 3.5.1.1). Catalysed by L-asparaginase / beta-aspartyl-peptidase: Halar_2873.
  L-Asparagine <=> L-Aspartate. ATP + L-Aspartate + L-Glutamine + H2O <=> AMP + Diphosphate + L-Asparagine + L-Glutamate (R00578, EC 6.3.5.4). Catalysed by asparagine synthase (glutamine-hydrolysing): Halar_3512.
  N-Acetylornithine <=> L-Ornithine. N-Acetylornithine + H2O <=> Acetate + L-Ornithine (R00669, EC 3.5.1.16). Catalysed by acetylornithine deacetylase: Halar_0904, Halar_1915.
  Ethanol <=> Acetaldehyde. Ethanol + NAD+ <=> Acetaldehyde + NADH + H+ (R00754, EC 1.1.1.1). Catalysed by alcohol dehydrogenase: Halar_3114.
  5-Phosphoribosylamine <=> 5-Phospho-alpha-D-ribose 1-diphosphate. 5-Phosphoribosylamine + Diphosphate + L-Glutamate <=> L-Glutamine + 5-Phospho-alpha-D-ribose 1-diphosphate + H2O (R01072, EC 2.4.2.14). Catalysed by amidophosphoribosyltransferase: Halar_1842.
  L-Leucine <=> 4-Methyl-2-oxopentanoate. L-Leucine + 2-Oxoglutarate <=> 4-Methyl-2-oxopentanoate + L-Glutamate (R01090, EC 2.6.1.42). Catalysed by branched-chain amino acid aminotransferase: Halar_1315, Halar_2889.
  Butanoyl-CoA <=> Crotonoyl-CoA. Butanoyl-CoA + FAD <=> FADH2 + Crotonoyl-CoA (R01175, EC 1.3.8.7). Catalysed by acyl-CoA dehydrogenase: Halar_0304, Halar_0326, Halar_1472.
  beta-D-Glucose <=> beta-D-Glucose 6-phosphate. ATP + beta-D-Glucose <=> ADP + beta-D-Glucose 6-phosphate (R01600, EC 2.7.1.2). Catalysed by glucokinase: Halar_3113.
  alpha-D-Glucose <=> alpha-D-Glucose 6-phosphate. ATP + alpha-D-Glucose <=> ADP + alpha-D-Glucose 6-phosphate (R01786, EC 2.7.1.2). Catalysed by glucokinase: Halar_3113.
  (S)-3-Hydroxybutanoyl-CoA <=> Crotonoyl-CoA. (S)-3-Hydroxybutanoyl-CoA <=> Crotonoyl-CoA + H2O (R03026, EC 4.2.1.150). Catalysed by short-chain-enoyl-CoA hydratase: Halar_1030, Halar_1384, Halar_3553.
  (S)-2-Methylbutanoyl-CoA <=> 2-Methylbut-2-enoyl-CoA. (S)-2-Methylbutanoyl-CoA + Acceptor <=> 2-Methylbut-2-enoyl-CoA + Reduced acceptor (R03172, EC 1.3.8.7). Catalysed by acyl-CoA dehydrogenase: Halar_0304, Halar_0326, Halar_1472.
  5-Phosphoribosylamine <=> 5'-Phosphoribosylglycinamide. ATP + 5-Phosphoribosylamine + Glycine <=> ADP + Orthophosphate + 5'-Phosphoribosylglycinamide (R04144, EC 6.3.4.13). Catalysed by phosphoribosylamine---glycine ligase: Halar_1294, Halar_3419, Halar_3550.
  5'-Phosphoribosylglycinamide <=> 5'-Phosphoribosyl-N-formylglycinamide. 10-Formyltetrahydrofolate + 5'-Phosphoribosylglycinamide <=> Tetrahydrofolate + 5'-Phosphoribosyl-N-formylglycinamide (R04325, EC 2.1.2.2). Catalysed by phosphoribosylglycinamide/phosphoribosylaminoimidazolecarboxamide formyltransferase: Halar_0806.
  5'-Phosphoribosyl-N-formylglycinamide <=> 2-(Formamido)-N1-(5'-phosphoribosyl)acetamidine. ATP + 5'-Phosphoribosyl-N-formylglycinamide + L-Glutamine + H2O <=> ADP + Orthophosphate + 2-(Formamido)-N1-(5'-phosphoribosyl)acetamidine + L-Glutamate (R04463, EC 6.3.5.3). Catalysed by phosphoribosylformylglycinamidine synthase subunit PurS: Halar_2234; phosphoribosylformylglycinamidine synthase subunit PurQ / glutaminase: Halar_2235; phosphoribosylformylglycinamidine synthase subunit PurL: Halar_3514.
  2-(Formamido)-N1-(5'-phosphoribosyl)acetamidine <=> Aminoimidazole ribotide. ATP + 2-(Formamido)-N1-(5'-phosphoribosyl)acetamidine <=> ADP + Orthophosphate + Aminoimidazole ribotide (R04208, EC 6.3.3.1). Catalysed by phosphoribosylformylglycinamidine cyclo-ligase: Halar_1486.
  Aminoimidazole ribotide <=> 5-Carboxyamino-1-(5-phospho-D-ribosyl)imidazole. ATP + Aminoimidazole ribotide + HCO3- <=> ADP + Orthophosphate + 5-Carboxyamino-1-(5-phospho-D-ribosyl)imidazole (R07404, EC 6.3.4.18). Catalysed by 5-(carboxyamino)imidazole ribonucleotide synthase: Halar_1354.
  5-Carboxyamino-1-(5-phospho-D-ribosyl)imidazole <=> 1-(5-Phospho-D-ribosyl)-5-amino-4-imidazolecarboxylate (R07405, EC 5.4.99.18). Catalysed by 5-(carboxyamino)imidazole ribonucleotide mutase: Halar_1353.
  1-(5-Phospho-D-ribosyl)-5-amino-4-imidazolecarboxylate <=> 1-(5'-Phosphoribosyl)-5-amino-4-(N-succinocarboxamide)-imidazole. ATP + 1-(5-Phospho-D-ribosyl)-5-amino-4-imidazolecarboxylate + L-Aspartate <=> ADP + Orthophosphate + 1-(5'-Phosphoribosyl)-5-amino-4-(N-succinocarboxamide)-imidazole (R04591, EC 6.3.2.6). Catalysed by phosphoribosylaminoimidazole-succinocarboxamide synthase: Halar_2233.
  1-(5'-Phosphoribosyl)-5-amino-4-(N-succinocarboxamide)-imidazole <=> 1-(5'-Phosphoribosyl)-5-amino-4-imidazolecarboxamide. 1-(5'-Phosphoribosyl)-5-amino-4-(N-succinocarboxamide)-imidazole <=> Fumarate + 1-(5'-Phosphoribosyl)-5-amino-4-imidazolecarboxamide (R04559, EC 4.3.2.2). Catalysed by adenylosuccinate lyase: Halar_0807.
  1-(5'-Phosphoribosyl)-5-amino-4-imidazolecarboxamide <=> 1-(5'-Phosphoribosyl)-5-formamido-4-imidazolecarboxamide. 10-Formyltetrahydrofolate + 1-(5'-Phosphoribosyl)-5-amino-4-imidazolecarboxamide <=> Tetrahydrofolate + 1-(5'-Phosphoribosyl)-5-formamido-4-imidazolecarboxamide (R04560, EC 2.1.2.3). Catalysed by phosphoribosylglycinamide/phosphoribosylaminoimidazolecarboxamide formyltransferase: Halar_0806.
  Very-long-chain acyl-CoA <=> Very-long-chain alpha-carboxyacyl-CoA. ATP + Very-long-chain acyl-CoA + HCO3- <=> ADP + Orthophosphate + Very-long-chain alpha-carboxyacyl-CoA (R13256, EC 6.4.1.-). Catalysed by acetyl-CoA/propionyl-CoA/long-chain acyl-CoA carboxylase, biotin carboxylase, biotin carboxyl carrier protein: Halar_1727.
  Links UDP-glucose and UDP-6-sulfoquinovose. UDP-glucose + Sulfite <=> UDP-6-sulfoquinovose + H2O (R05775, EC 3.13.1.1). Catalysed by UDP-sulfoquinovose synthase: Halar_1617.
  Prephytoene diphosphate <=> all-trans-Phytoene + Diphosphate (R07270, EC 2.5.1.32). Catalysed by 15-cis-phytoene synthase: Halar_2120.
  Enzyme N6-(dihydrolipoyl)lysine + NAD+ <=> Enzyme N6-(lipoyl)lysine + NADH + H+ (R07618, EC 1.8.1.4). Catalysed by dihydrolipoyl dehydrogenase: Halar_2852.

Other genes on the map
  Halar_1204: acetylglutamate kinase [K05828; EC 2.7.2.17, 2.7.2.19]
  Halar_1203: N-acetyl-gamma-glutamyl-phosphate reductase [K05829; EC 1.2.1.103, 1.2.1.106]
  Halar_1205: Acetylornithine/succinyldiaminopimelate aminotransferase [K05830; EC 2.6.1.118, 2.6.1.124]
  Halar_2737: peptidase C45 acyl-coenzyme A:6-aminopenicillanic acid acyl-transferase [K19200]

Modules complete in this genome
  Valine/isoleucine biosynthesis, pyruvate => valine / 2-oxobutanoate => isoleucine (M00019)
  Tryptophan biosynthesis, chorismate => tryptophan (M00023)
  C10-C20 isoprenoid biosynthesis, bacteria (M00364)
  C10-C20 isoprenoid biosynthesis, archaea (M00365)
  Threonine biosynthesis, aspartate => homoserine => threonine (M00018)
  C5 isoprenoid biosynthesis, mevalonate pathway, archaea (M00849)
  dTDP-L-Rha biosynthesis, Glc-1P => dTDP-L-Rha (M00793)
  Bacterioruberin biosynthesis, archaea, lycopene => bacterioruberin (M01041)

Related pathways
  Glycolysis / Gluconeogenesis; Citrate cycle (TCA cycle); Pentose phosphate pathway; Ascorbate and aldarate metabolism; Steroid biosynthesis; Ubiquinone and other terpenoid-quinone biosynthesis; Arginine biosynthesis; Purine metabolism; Alanine, aspartate and glutamate metabolism; Glycine, serine and threonine metabolism; Monobactam biosynthesis; Cysteine and methionine metabolism; Valine, leucine and isoleucine degradation; Valine, leucine and isoleucine biosynthesis; Lysine biosynthesis; Histidine metabolism; Tryptophan metabolism; Phenylalanine, tyrosine and tryptophan biosynthesis; Novobiocin biosynthesis; Cyanoamino acid metabolism; Starch and sucrose metabolism; Streptomycin biosynthesis; Polyketide sugar unit biosynthesis; Acarbose and validamycin biosynthesis; Glycerophospholipid metabolism; alpha-Linolenic acid metabolism; Glyoxylate and dicarboxylate metabolism; Butanoate metabolism; Riboflavin metabolism; Pantothenate and CoA biosynthesis; Porphyrin metabolism; Terpenoid backbone biosynthesis; Carotenoid biosynthesis; Sesquiterpenoid and triterpenoid biosynthesis; Biosynthesis of various plant secondary metabolites
